Taurine and hypotaurine metabolism in Thioalkalivibrio nitratireducens (strain DSM 14787 / UNIQEM 213 / ALEN2)
Subsystem of Path2Models BMID000000142488, a genome-scale metabolic model of Thioalkalivibrio nitratireducens (strain DSM 14787 / UNIQEM 213 / ALEN2). It holds 3 reactions and 10 genes.
The model assigns no subsystems; reactions are grouped by the KEGG pathway of their KEGG reaction, so a group may be only a fragment of its pathway. Arrows are two-way because the pipeline did not curate directions.

1. L-Alanine:NAD+ oxidoreductase (deaminating) (MNXR621_i), EC 1.4.1.1
   H2O + L-alanine zwitterion + NAD(+) <=> H(+) + NADH(2-) + NH4(+) + pyruvate  (intracellular)
   Genes: TVNIR_3052 or TVNIR_2885

2. L-glutamate:NAD+ oxidoreductase (deaminating) (MNXR32818_i), EC 1.4.1.2, 1.4.1.3, 1.4.1.4
   H2O + NAD(+) + L-glutamate <=> H(+) + NADH(2-) + NH4(+) + 2-oxoglutarate  (intracellular)
   Genes: TVNIR_1536 or TVNIR_1322 or TVNIR_0614 or TVNIR_1548 or TVNIR_1549 or TVNIR_1611

3. (5-L-glutamyl)-peptide:taurine 5-glutamyltransferase (MNXR59275_i), EC 2.3.2.2
   taurine + (5-L-Glutamyl)-peptide <=> a peptide + 5-Glutamyl-taurine  (intracellular)
   Genes: TVNIR_1315 or TVNIR_3776